KBase model GCF_001042695.1: Exchange and demand reactions
Organism: Scardovia inopinata JCM 12537
65 reactions.

Boundary reactions, extracellular space, leaves the system: CO2; Gly-Gln; Gly-Tyr; Gly-Phe; Riboflavin; Amylotriose; ala-L-asp-L; Thyminose; Gly-Cys; Thiamin; ala-L-glu-L; BET; Gly-Leu; D-Methionine; Cytosine; Hg2+; gly-glu-L; met-L-ala-L; L-Phenylalanine; XAN; Maltose; HYXN; L-methionine R-oxide; L-Tyrosine; Ala-His; Uracil; L-Tryptophan; Gly-Met; Cys-Gly; Maltohexaose; ala-L-Thr-L; D-Ribose; Ala-Gln; Cd2+; gly-pro-L; L-alanylglycine; Ala-Leu; Glycerol; L-Methionine S-oxide; gly-asn-L; gly-asp-L; L-Arabinose; Pb; L-Methionine; L-Proline; Allantoin.

Boundary reactions, extracellular space, both ways: Co2+; Zn2+; Mg; Cl-; Mn2+; fe3; D-Glucose; NH3; Na+; Phosphate; Ca2+; K+; O2; H+; H2O; Cu2+; Sulfate.

Boundary reactions, cytosol, leaves the system: glycogen(n-1); Biomass.